pyruvate decarboxylation in an organism or community that the file does not name
Subsystem of Model Exported from COBRA Toolbox (emilpaulitz/PCM), a genome-scale metabolic model of an organism or community that the file does not name. It holds 7 reactions and 5 genes.

- (R)-N6-lipoyl-L-lysyl-[protein] + 2-(alpha-Hydroxyethyl)thiamine diphosphate → ThPP, Thiamine pyrophosphate + (R)-N6-(S8-acetyldihydrolipoyl)-L-lysine residue in the chloroplast. Pyr dehydrogenase (EC 1.2.4.1), encoded by ATTsu_0_1G10080. KEGG R03270.
- (R)-N6-(S8-acetyldihydrolipoyl)-L-lysine residue + CoA → [FA0705] CoA 2:0 [Acetyl coenzyme A] + (R)-N6-dihydrolipoyl-L-lysyl-(protein) in the chloroplast. DHL acetyltransferase (EC 2.3.1.12), encoded by ATTsu_0_1G40590. KEGG R02569.
- [FA0705] CoA 2:0 [Acetyl coenzyme A] + (R)-N6-dihydrolipoyl-L-lysyl-(protein) → (R)-N6-(S8-acetyldihydrolipoyl)-L-lysine residue + CoA in the chloroplast. DHL acetyltransferase (reversible) (EC 2.3.1.12), encoded by ATTsu_0_1G40590. KEGG R02569.
- (R)-N6-(S8-acetyldihydrolipoyl)-L-lysine residue + CoA → [FA0705] CoA 2:0 [Acetyl coenzyme A] + (R)-N6-dihydrolipoyl-L-lysyl-(protein) in the chloroplast. DHL acetyltransferase (EC 2.3.1.12), encoded by ATTsu_0_3G34860. KEGG R02569.
- [FA0705] CoA 2:0 [Acetyl coenzyme A] + (R)-N6-dihydrolipoyl-L-lysyl-(protein) → (R)-N6-(S8-acetyldihydrolipoyl)-L-lysine residue + CoA in the chloroplast. DHL acetyltransferase (reversible) (EC 2.3.1.12), encoded by ATTsu_0_3G34860. KEGG R02569.
- (R)-N6-lipoyl-L-lysyl-[protein] + 2-(alpha-Hydroxyethyl)thiamine diphosphate → ThPP, Thiamine pyrophosphate + (R)-N6-(S8-acetyldihydrolipoyl)-L-lysine residue in the chloroplast. Pyr dehydrogenase (EC 1.2.4.1), encoded by ATTsu_0_1G36910. KEGG R03270.
- (R)-N6-lipoyl-L-lysyl-[protein] + 2-(alpha-Hydroxyethyl)thiamine diphosphate → ThPP, Thiamine pyrophosphate + (R)-N6-(S8-acetyldihydrolipoyl)-L-lysine residue in the chloroplast. Pyr dehydrogenase (EC 1.2.4.1), encoded by ATTsu_0_2G33750. KEGG R03270.